D-fructuronate degradation in an organism or community that the file does not name
Subsystem of bin_024 (David-Lee86/min-com-choc), a genome-scale metabolic model of an organism or community that the file does not name. It holds 4 reactions and 5 genes.

1. D-mannonate dehydrogenase (MANNONOXIDOREDUCT-RXN)
   D-fructuronate + NADH + H+ → D-mannonate + NAD+  (cytosol)
   Genes: (bin_024_contig1_42480_42824_+) or (bin_024_contig87_31765_33243_+) or (bin_024_contig59_27039_28550_-) or (bin_024_contig1_42860_44191_+)

2. D-mannonate hydro-lyase (MANNONDEHYDRAT-RXN)
   D-mannonate → H2O + 2-dehydro-3-deoxy-D-gluconate  (cytosol)

3. ATP:2-dehydro-3-deoxy-D-gluconate 6-phosphotransferase (DEOXYGLUCONOKIN-RXN)
   2-dehydro-3-deoxy-D-gluconate + ATP → H+ + 2-dehydro-3-deoxy-D-gluconate 6-phosphate + ADP  (cytosol)

4. 2-dehydro-3-deoxy-D-gluconate-6-phosphate (KDPGALDOL-RXN)
   2-dehydro-3-deoxy-D-gluconate 6-phosphate → D-glyceraldehyde 3-phosphate + pyruvate  (cytosol)
   Genes: bin_024_contig99_4031_4654_+